AGORA2 Salmonella enterica subsp enterica serovar Enteritidis str CDC 2010K 1018: Vitamin B6 metabolism
Organism: Salmonella enterica subsp enterica serovar Enteritidis str CDC 2010K 1018
13 reactions and 13 genes.

1. pyridoxine 5-phosphate synthase, EC 2.6.99.2
   3-Amino-2-oxopropyl phosphate + 1-deoxy-D-xylulose 5-phosphate → 2 Water + proton + Pyridoxine 5-phosphate + hydrogenphosphate  (cytosol)
   Genes: 885381.3.4078.peg

2. Pyridoxine 5-Phosphate Oxidase, EC 1.4.3.5
   O2 + Pyridoxine 5-phosphate → Hydrogen peroxide + Pyridoxal 5-phosphate  (cytosol)
   Genes: 885381.3.2181.peg

3. Pyridoxal 5-Phosphate Phosphatase, EC 3.1.3.74
   Water + Pyridoxal 5-phosphate → hydrogenphosphate + Pyridoxal  (cytosol)
   Genes: 885381.3.3116_16.peg or 885381.3.380_16.peg

4. Pyridoxal Kinase, EC 2.7.1.35
   ATP + Pyridoxal → ADP + proton + Pyridoxal 5-phosphate  (cytosol)
   Genes: 885381.3.2183_11.peg or 885381.3.3318_11.peg

5. pyridoxine 5-phosphate oxidase (anaerboic, EC 1.4.3.5
   Nicotinamide adenine dinucleotide + Pyridoxine 5-phosphate → proton + Nicotinamide adenine dinucleotide - reduced + Pyridoxal 5-phosphate  (cytosol)

6. Erythronate 4-phosphate (4per) dehydrogenase, EC 1.1.1.290
   4-Phospho-D-erythronate + Nicotinamide adenine dinucleotide ⇌ proton + Nicotinamide adenine dinucleotide - reduced + 2-Oxo-3-hydroxy-4-phosphobutanoate  (cytosol)
   Genes: 885381.3.3387_3.peg

7. O-Phospho-4-hydroxy-L-threonine:2-oxoglutarate aminotransferase, EC 2.6.1.52
   L-glutamate + 2-Oxo-3-hydroxy-4-phosphobutanoate ⇌ 2-Oxoglutarate + O-Phospho-4-hydroxy-L-threonine  (cytosol)
   Genes: 885381.3.2952.peg

8. 4-Hydroxy-L-threonine synthase, EC 4.2.3.1
   Water + O-Phospho-4-hydroxy-L-threonine → 4-Hydroxy-L-threonine + hydrogenphosphate  (cytosol)
   Genes: SEEE1018_RS25160

9. NAD-dependent threonine 4-phosphate dehydrogenase, EC 1.1.1.262
   Nicotinamide adenine dinucleotide + O-Phospho-4-hydroxy-L-threonine ⇌ 2-Amino-3-oxo-4-phosphonooxybutyrate + proton + Nicotinamide adenine dinucleotide - reduced  (cytosol)
   Genes: 885381.3.1673_6.peg

10. Pyridoxine biosynthesis glutamine amidotransferase, EC 2.4.2.-
   Glyceraldehyde 3-phosphate + L-glutamine + D-ribulose 5-phosphate(2-) → L-glutamate + 3 Water + proton + hydrogenphosphate + Pyridoxal 5-phosphate  (cytosol)

11. Pyridoxamine Kinase, EC 2.7.1.35
   ATP + Pyridoxamine → ADP + proton + Pyridoxamine 5-phosphate  (cytosol)
   Genes: SEEE1018_RS34055 or SEEE1018_RS39305

12. Pyridoxamine 5-Phosphate Oxidase, EC 1.4.3.5
   Water + O2 + Pyridoxamine 5-phosphate → Hydrogen peroxide + Ammonium + Pyridoxal 5-phosphate  (cytosol)
   Genes: SEEE1018_RS34045

13. Pyridoxine Kinase, EC 2.7.1.35
   ATP + Pyridoxine → ADP + proton + Pyridoxine 5-phosphate  (cytosol)
   Genes: SEEE1018_RS34055 or SEEE1018_RS39305

Genes: SEEE1018_RS25160, 885381.3.2952.peg, 885381.3.2181.peg, 885381.3.4078.peg, 885381.3.3387_3.peg, 885381.3.1673_6.peg, SEEE1018_RS34045, SEEE1018_RS34055, SEEE1018_RS39305, 885381.3.2183_11.peg, 885381.3.3318_11.peg, 885381.3.3116_16.peg, 885381.3.380_16.peg